Steroid biosynthesis in Stenotrophomonas maltophilia
Subsystem of 40324.967 (emmamglass/ProbioticsAndWomensHealth), a genome-scale metabolic model of Stenotrophomonas maltophilia. It holds 4 reactions and 2 genes.
The model file names no subsystems; reactions are grouped by the subsystem or pathway that their identifiers have in BiGG, VMH, KEGG or MetaCyc, so a group may be only a fragment of its pathway.
Identifiers like hhy:Halhy_6584 are KEGG genes, often of other species, which seem to stand in for this genome's matching genes.

1. 5alpha-cholest-7-en-3beta-ol, NAD(P)H:oxygen 5-oxidoreductase, EC 1.14.21.6
   Episterol + NADP <=> 5-Dehydroepisterol + NADPH + H+  (cytosol)
   Genes: hhy:Halhy_6584 or hch:HCH_01597

2. R07491, EC 1.14.21.6, 1.3.3.-
   Episterol <=> 2 H+ + 5-Dehydroepisterol  (cytosol)
   Genes: hhy:Halhy_6584 or hch:HCH_01597

3. rxn07317, EC 1.14.21.6
   delta7-Avenasterol <=> 5-Dehydroavenasterol + 2 H+  (cytosol)
   Genes: hhy:Halhy_6584 or hch:HCH_01597

4. Delta7-Sterol-C5(6)-Desaturase, EC 1.14.21.6
   Lathosterol + NADPH + O2 + H+ => Provitamin D3 + 2 H2O + NADP  (cytosol)
   Genes: hhy:Halhy_6584 or hch:HCH_01597